Valine, leucine and isoleucine biosynthesis in Mesorhizobium sp. LSHC432A00
Subsystem of 1287303.0 (lanl/friendlyNets), a genome-scale metabolic model of Mesorhizobium sp. LSHC432A00. It holds 12 reactions and 11 genes.
The model file names no subsystems; reactions are grouped by the subsystem or pathway that their identifiers have in BiGG, VMH, KEGG or MetaCyc, so a group may be only a fragment of its pathway.

1. (R)-2,3-Dihydroxy-3-methylpentanoate:NADP+ oxidoreductase (isomerizing), EC 1.1.1.86
   2,3-Dihydroxy-3-methylvalerate + NADP ⇌ (R)-3-Hydroxy-3-methyl-2-oxopentanoate + NADPH + H+  (cytosol)
   Genes: ESX35462.1

2. L-Valine:pyruvate aminotransferase, EC 2.6.1.66
   L-Valine + Pyruvate ⇌ L-Alanine + 3-Methyl-2-oxobutanoate  (cytosol)
   Genes: ESX33092.1

3. acetyl-CoA:3-methyl-2-oxobutanoate C-acetyltransferase (thioester-hydrolysing, carboxymethyl-forming), EC 2.3.3.13, 4.1.3.12
   H2O + Acetyl-CoA + 3-Methyl-2-oxobutanoate → 2-Isopropylmalate + CoA + H+  (cytosol)
   Genes: ESX39163.1

4. 2-Isopropylmalate hydro-lyase, EC 4.2.1.33
   2-Isopropylmalate ⇌ H2O + 2-Isopropylmaleate  (cytosol)
   Genes: (ESX30789.1 and ESX34214.1) or ESX30789.1 or ESX34214.1

5. 3-Isopropylmalate hydro-lyase, EC 4.2.1.33
   3-Isopropylmalate ⇌ 2-Isopropylmaleate + H2O  (cytosol)
   Genes: (ESX30789.1 and ESX34214.1) or ESX30789.1 or ESX34214.1

6. 3-Isopropylmalate:NAD+ oxidoreductase, EC 1.1.1.85
   NAD + 3-Isopropylmalate ⇌ 2-isopropyl-3-oxosuccinate + NADH + H+  (cytosol)
   Genes: ESX30785.1

7. 2-Oxo-4-methyl-3-carboxypentanoate decarboxylation
   H+ + 2-isopropyl-3-oxosuccinate → CO2 + 4MOP  (cytosol)

8. (R)-2,3-Dihydroxy-3-methylpentanoate hydro-lyase, EC 4.2.1.9
   2,3-Dihydroxy-3-methylvalerate → H2O + 3MOP  (cytosol)
   Genes: ESX35231.1 or ESX37328.1

9. (2R,3S)-3-methylmalate:NAD+ oxidoreductase, EC 1.1.1.85
   NADH + CO2 + 2-Oxobutyrate ⇌ D-erythro-3-Methylmalate + NAD  (cytosol)
   Genes: ESX30785.1

10. (R)-2,3-Dihydroxy-3-methylbutanoate:NADP+ oxidoreductase (isomerizing), EC 1.1.1.86
   NADP + 2,3-Dihydroxy-isovalerate ⇌ 2-Oxo-3-hydroxyisovalerate + NADPH + H+  (cytosol)
   Genes: ESX35462.1

11. rxn05109, EC 2.3.1.182
   H2O + Pyruvate + Acetyl-CoA → D-Citramalate + CoA + H+  (cytosol)
   Genes: ESX36303.1

12. pyruvate:2-oxobutanoate acetaldehydetransferase (decarboxylating), EC 2.2.1.6
   Pyruvate + H+ + 2-Oxobutyrate → 2-Aceto-2-hydroxybutanoate + CO2  (cytosol)
   Genes: ESX35481.1 or ESX35482.1